# Cardiolipin Biosynthesis CL(18:2(9Z,12Z)/20:4(5Z,8Z,11Z,14Z)/16:0/18:0) (PW251670)

Organism: Homo sapiens
Category: Metabolic

## Summary
Cardiolipin (CL) is an important component of the inner mitochondrial membrane where it constitutes about 20% of the total lipid composition. It is essential for the optimal function of numerous enzymes that are involved in mitochondrial energy metabolism (Wikipedia). Cardiolipin biosynthesis occurs mainly in the mitochondria, but there also exists an alternative synthesis route for CDP-diacylglycerol that takes place in the endoplasmic reticulum. This second route may supplement this pathway. All membrane-localized enzymes are coloured dark green in the image. First, dihydroxyacetone phosphate (or glycerone phosphate) from glycolysis is used by the cytosolic enzyme glycerol-3-phosphate dehydrogenase [NAD(+)] to synthesize sn-glycerol 3-phosphate. Second, the mitochondrial outer membrane enzyme glycerol-3-phosphate acyltransferase esterifies an acyl-group to the sn-1 position of sn-glycerol 3-phosphate to form 1-acyl-sn-glycerol 3-phosphate (lysophosphatidic acid or LPA). Third, the enzyme 1-acyl-sn-glycerol-3-phosphate acyltransferase converts LPA into phosphatidic acid (PA or 1,2-diacyl-sn-glycerol 3-phosphate) by esterifying an acyl-group to the sn-2 position of the glycerol backbone. PA is then transferred to the inner mitochondrial membrane to continue cardiolipin synthesis. Fourth, magnesium-dependent phosphatidate cytidylyltransferase catalyzes the conversion of PA into CDP-diacylglycerol. Fifth, CDP-diacylglycerol--glycerol-3-phosphate 3-phosphatidyltransferase synthesizes phosphatidylglycerophosphate (PGP). Sixth, phosphatidylglycerophosphatase and protein-tyrosine phosphatase dephosphorylates PGP to form phosphatidylglycerol (PG). Last, cardiolipin synthase catalyzes the synthesis of cardiolipin by transferring a phosphatidyl group from a second CDP-diacylglycerol to PG. It requires a divalent metal cation cofactor.

## Reactions among these elements
1. Dihydroxyacetone phosphate + NADH => Glycerol 3-phosphate + NAD; catalysed by Glycerol-3-phosphate dehydrogenase [NAD(+)], cytoplasmic (GPD1)
2. Linoleoyl-CoA + Glycerol 3-phosphate => Coenzyme A + LysoPA(18:2(9Z,12Z)/0:0); catalysed by Glycerol-3-phosphate acyltransferase (GPAM), glycerol-3-phosphate acyltransferase
3. LysoPA(18:2(9Z,12Z)/0:0) + Arachidonyl-CoA => PA(18:2(9Z,12Z)/20:4(5Z,8Z,11Z,14Z)) + Coenzyme A; catalysed by 1-Acyl-sn-glycerol-3-phosphate acyltransferase epsilon (AGPAT5)
4. Cytidine triphosphate + PA(18:2(9Z,12Z)/20:4(5Z,8Z,11Z,14Z)) => Pyrophosphate + CDP-DG(18:2(9Z,12Z)/20:4(5Z,8Z,11Z,14Z)); catalysed by Phosphatidate cytidylyltransferase 2 (CDS2)
5. CDP-DG(18:2(9Z,12Z)/20:4(5Z,8Z,11Z,14Z)) + Glycerol 3-phosphate => PGP(18:2(9Z,12Z)/20:4(5Z,8Z,11Z,14Z)) + Cytidine monophosphate; catalysed by CDP-diacylglycerol--glycerol-3-phosphate 3-phosphatidyltransferase, mitochondrial (PGS1)

## Proteins
Glycerol-3-phosphate dehydrogenase [NAD(+)], cytoplasmic (GPD1, P21695); 1-Acyl-sn-glycerol-3-phosphate acyltransferase epsilon (AGPAT5, Q9NUQ2); Phosphatidate cytidylyltransferase 2 (CDS2, O95674); CDP-diacylglycerol--glycerol-3-phosphate 3-phosphatidyltransferase, mitochondrial (PGS1, Q32NB8); Phosphatidylglycerophosphatase and protein-tyrosine phosphatase 1 (PTPMT1, Q8WUK0); Cardiolipin synthase (CRLS1, Q9UJA2); Glycerol-3-phosphate acyltransferase

## Genes in the diagram
GPAM

## Metabolites
Arachidonyl-CoA; CDP-DG(16:0/18:0); CDP-DG(18:2(9Z,12Z)/20:4(5Z,8Z,11Z,14Z)); Coenzyme A; Cytidine monophosphate; Cytidine triphosphate; Dihydroxyacetone phosphate; Glycerol 3-phosphate; Hydrogen Ion; Linoleoyl-CoA; LysoPA(18:2(9Z,12Z)/0:0); NAD; NADH; PA(18:2(9Z,12Z)/20:4(5Z,8Z,11Z,14Z)); PG(16:0/16:0); PGP(18:2(9Z,12Z)/20:4(5Z,8Z,11Z,14Z)); Phosphate; Pyrophosphate; Water

## References
PMID 16678169, PMID 21173190, PMID 22409430, PMID 18238778, PMID 16460752